12918_2017_441_MOESM3_ESM (jcapels/boimmg): One carbon pool by folate
Organism: an organism or community that the file does not name
14 reactions and 11 genes.

- Folate + H+ + NADPH => 7,8-Dihydrofolate + NADP+ in the cytoplasm. Folate reductase (EC 1.5.1.3), encoded by evm.model.NODE_9573_length_63558_cov_31.496885.3.
- 7,8-Dihydrofolate + H+ + NADH => NAD+ + 5,6,7,8-Tetrahydrofolate in the cytoplasm. Dihydrofolate reductase (NAD+) (EC 1.5.1.3), encoded by evm.model.NODE_9573_length_63558_cov_31.496885.3.
- 7,8-Dihydrofolate + H+ + NADPH => NADP+ + 5,6,7,8-Tetrahydrofolate in the cytoplasm. Dihydrofolate reductase (NADP+), encoded by evm.model.NODE_9573_length_63558_cov_31.496885.3.
- dUMP + 5,10-Methylenetetrahydrofolate <=> 7,8-Dihydrofolate + dTMP in the cytoplasm. 5,10-Methylenetetrahydrofolate:dUMP C-methyltransferase, encoded by evm.model.NODE_9573_length_63558_cov_31.496885.3.
- 5,10-Methenyltetrahydrofolate + Ammonium => 5-Formiminotetrahydrofolate + 3 H+ in the cytoplasm. 5-Formiminotetrahydrofolate ammonia-lyase (cyclizing) (EC 4.3.1.4), encoded by evm.model.NODE_13267_length_38606_cov_34.764957.5.
- 10-Formyltetrahydrofolate + H2O + NADP+ => CO2 + H+ + NADPH + 5,6,7,8-Tetrahydrofolate in the cytoplasm. 10-formyltetrahydrofolate:NADP+ oxidoreductase, encoded by evm.model.NODE_13267_length_38606_cov_34.764957.8.
- N2-Formyl-N1-(5-phospho-D-ribosyl)glycinamide + 3 H+ + 5,6,7,8-Tetrahydrofolate => N1-(5-Phospho-D-ribosyl)glycinamide + H2O + 5,10-Methenyltetrahydrofolate in the H. N2-Formyl-N1-(5-phospho-D-ribosyl)glycinamide formyltransferase, chloroplast (EC 2.1.2.2), encoded by evm.model.NODE_8291_length_32038_cov_42.895561.4 or evm.model.NODE_14507_length_122425_cov_25.969965.3.
- 10-Formyltetrahydrofolate + N1-(5-Phospho-D-ribosyl)glycinamide <=> N2-Formyl-N1-(5-phospho-D-ribosyl)glycinamide + H+ + 5,6,7,8-Tetrahydrofolate in the H. 10-Formyltetrahydrofolate:5'-phosphoribosylglycinamide formyltransferase, chloroplast (EC 2.1.2.2), encoded by evm.model.NODE_8291_length_32038_cov_42.895561.4 or evm.model.NODE_14507_length_122425_cov_25.969965.3.
- N2-Formyl-N1-(5-phospho-D-ribosyl)glycinamide + 3 H+ + 5,6,7,8-Tetrahydrofolate => N1-(5-Phospho-D-ribosyl)glycinamide + H2O + 5,10-Methenyltetrahydrofolate in the mitochondrion. N2-Formyl-N1-(5-phospho-D-ribosyl)glycinamide formyltransferase, mitochondria (EC 2.1.2.2), encoded by evm.model.NODE_23672_length_10764_cov_52.890095.4.
- 10-Formyltetrahydrofolate + N1-(5-Phospho-D-ribosyl)glycinamide <=> N2-Formyl-N1-(5-phospho-D-ribosyl)glycinamide + H+ + 5,6,7,8-Tetrahydrofolate in the mitochondrion. 10-Formyltetrahydrofolate:5'-phosphoribosylglycinamide formyltransferase, mitochondria (EC 2.1.2.2), encoded by evm.model.NODE_23672_length_10764_cov_52.890095.4.
- 5-Methyltetrahydrofolate + L-Homocysteine <=> L-Methionine + 5,6,7,8-Tetrahydrofolate in the mitochondrion. 5-Methyltetrahydrofolate:L-homocysteine S-methyltransferase (EC 2.1.1.13), encoded by evm.model.NODE_10340_length_67944_cov_27.725700.9 or evm.model.NODE_10340_length_67944_cov_27.725700.10.
- S-Aminomethyldihydrolipoylprotein + H+ + 5,6,7,8-Tetrahydrofolate <=> Dihydrolipolprotein + 5,10-Methylenetetrahydrofolate + Ammonium in the mitochondrion. 5,10-Methenyltetrahydrofolate aminomethyltransferase (ammonia-forming), encoded by NSV4U003938.m.20769. Closed in the default model.
- H+ + 5,10-Methylenetetrahydrofolate + NADH => 5-Methyltetrahydrofolate + NAD+ in the mitochondrion. 5-methyltetrahydrofolate:NAD+ oxidoreductase (EC 1.5.1.20), encoded by evm.model.NODE_9973_length_179428_cov_24.782236.14 or evm.model.NODE_11837_length_92417_cov_28.714565.26.
- H+ + 5,10-Methylenetetrahydrofolate + NADPH => 5-Methyltetrahydrofolate + NADP+ in the mitochondrion. 5-methyltetrahydrofolate:NADP+ oxidoreductase, encoded by evm.model.NODE_9973_length_179428_cov_24.782236.14 or evm.model.NODE_11837_length_92417_cov_28.714565.26.